A KEGG organism pathway
Organism: Bacillus cereus ATCC 10987 (Prokaryotes > Bacteria > Bacilli > Bacillus)
The steps and any description are KEGG's general ones. This genome's genes are matched to them by orthology.

[Reaction sequence 1]
Step 1: ADP => dADP. dADP + Thioredoxin disulfide + H2O <=> Thioredoxin + ADP (R02017, EC 1.17.4.1). Catalysed by ribonucleoside-diphosphate reductase alpha chain: nrdE (BCE_1470); ribonucleoside-diphosphate reductase beta chain: nrdF (BCE_1471).
Step 2: dADP <=> dATP. ATP + dADP <=> ADP + dATP (R01137, EC 2.7.4.6). Catalysed by nucleoside-diphosphate kinase: BCE_1642.
Step 3: New starting compound: GDP => dGDP. dGDP + Thioredoxin disulfide + H2O <=> GDP + Thioredoxin (R02019, EC 1.17.4.1). Catalysed by ribonucleoside-diphosphate reductase alpha chain: nrdE; ribonucleoside-diphosphate reductase beta chain: nrdF.
Step 4: dGDP <=> dGTP. ATP + dGDP <=> ADP + dGTP (R01857, EC 2.7.4.6). Catalysed by nucleoside-diphosphate kinase: BCE_1642.
Step 5: New starting compound: CDP => dCDP. dCDP + Thioredoxin disulfide + H2O <=> Thioredoxin + CDP (R02024, EC 1.17.4.1). Catalysed by ribonucleoside-diphosphate reductase alpha chain: nrdE; ribonucleoside-diphosphate reductase beta chain: nrdF.
Step 6: dCDP <=> dCTP. ATP + dCDP <=> ADP + dCTP (R02326, EC 2.7.4.6). Catalysed by nucleoside-diphosphate kinase: BCE_1642.
Step 7: New starting compound: UDP <=> dUDP. dUDP + Thioredoxin disulfide + H2O <=> Thioredoxin + UDP (R02018, EC 1.17.4.1). Catalysed by ribonucleoside-diphosphate reductase alpha chain: nrdE; ribonucleoside-diphosphate reductase beta chain: nrdF.
Step 8: dUDP <=> dUTP. ATP + dUDP <=> ADP + dUTP (R02331, EC 2.7.4.6). Catalysed by nucleoside-diphosphate kinase: BCE_1642.

[Reaction sequence 2]
Step 1: IMP => Xanthosine 5'-phosphate. IMP + NAD+ + H2O <=> Xanthosine 5'-phosphate + NADH + H+ (R01130, EC 1.1.1.205). Catalysed by IMP dehydrogenase: guaB (BCE_0009).
Step 2: Xanthosine 5'-phosphate => GMP. ATP + Xanthosine 5'-phosphate + Ammonia <=> AMP + Diphosphate + GMP (R01230, EC 6.3.5.2). Catalysed by GMP synthase (glutamine-hydrolysing): guaA (BCE_0291). Alternatively: ATP + Xanthosine 5'-phosphate + L-Glutamine + H2O <=> AMP + Diphosphate + GMP + L-Glutamate (R01231, EC 6.3.5.2). Catalysed by GMP synthase (glutamine-hydrolysing): guaA.
Step 3: GMP <=> GDP. ATP + GMP <=> ADP + GDP (R00332, EC 2.7.4.8). Catalysed by guanylate kinase: BCE_3914.
Step 4: GDP <=> GTP. ATP + GDP <=> ADP + GTP (R00330, EC 2.7.4.6). Catalysed by nucleoside-diphosphate kinase: BCE_1642.

[Reaction sequence 3]
Step 1: UMP <=> UDP. ATP + UMP <=> ADP + UDP (R00158, EC 2.7.4.22). Catalysed by uridylate kinase: pyrH (BCE_1870), BCE_3866.
Step 2: UDP <=> UTP. ATP + UDP <=> ADP + UTP (R00156, EC 2.7.4.6). Catalysed by nucleoside-diphosphate kinase: BCE_1642.
Step 3: UTP => CTP. ATP + UTP + Ammonia <=> ADP + Orthophosphate + CTP (R00571, EC 6.3.4.2). Catalysed by CTP synthase: ctrA (BCE_5468). Alternatively: ATP + UTP + L-Glutamine + H2O <=> ADP + Orthophosphate + CTP + L-Glutamate (R00573, EC 6.3.4.2). Catalysed by CTP synthase: ctrA.
Step 4: CTP <=> CDP. ATP + CDP <=> ADP + CTP (R00570, EC 2.7.4.6). Catalysed by nucleoside-diphosphate kinase: BCE_1642.

[Reaction sequence 4]
Step 1: IMP => N6-(1,2-Dicarboxyethyl)-AMP. GTP + IMP + L-Aspartate <=> GDP + Orthophosphate + N6-(1,2-Dicarboxyethyl)-AMP (R01135, EC 6.3.4.4). Catalysed by adenylosuccinate synthase: purA (BCE_5617).
Step 2: N6-(1,2-Dicarboxyethyl)-AMP => AMP. N6-(1,2-Dicarboxyethyl)-AMP <=> Fumarate + AMP (R01083, EC 4.3.2.2). Catalysed by adenylosuccinate lyase: purB (BCE_0319).
Step 3: AMP <=> ADP. ATP + AMP <=> 2 ADP (R00127, EC 2.7.4.3). Catalysed by adenylate kinase: adk (BCE_0131).
Step 4: ADP <=> ATP. ATP + NDP <=> ADP + Nucleoside triphosphate (R00331, EC 2.7.4.6). Catalysed by nucleoside-diphosphate kinase: BCE_1642.

[Reaction sequence 5 (genes listed for only part of it)]
Step 1: UDP <=> dUDP. Reaction R02018 (nrdE, nrdF), as in step 7 of reaction sequence 1.
Step 2: dUDP <=> dUTP. Reaction R02331 (BCE_1642), as in step 8 of reaction sequence 1.
Step 3: dUTP => dUMP. Reaction R02100. No gene is listed for this step.
Step 4: dUMP => dTMP. dUMP + 5,10-Methylenetetrahydrofolate <=> Dihydrofolate + dTMP (R02101, EC 2.1.1.45). Catalysed by thymidylate synthase: thyA (BCE_2266).
Step 5: dTMP => dTDP. ATP + dTMP <=> ADP + dTDP (R02094, EC 2.7.4.9). Catalysed by dTMP kinase: tmk (BCE_0028).
Step 6: dTDP <=> dTTP. ATP + dTDP <=> ADP + dTTP (R02093, EC 2.7.4.6). Catalysed by nucleoside-diphosphate kinase: BCE_1642.

[Reaction sequence 6 (genes listed for only part of it)]
Step 1: AMP => IMP. Reaction R00181. No gene is listed for this step.
Step 2: IMP => Inosine. IMP + H2O <=> Inosine + Orthophosphate (R01126, EC 3.1.3.5). Catalysed by 5'-nucleotidase: BCE_4169, BCE_5113; 5'-nucleotidase / UDP-sugar diphosphatase: BCE_3157.
Step 3: From the substrate of step 1: AMP => Adenosine. AMP + H2O <=> Adenosine + Orthophosphate (R00183, EC 3.1.3.5). Catalysed by 5'-nucleotidase: BCE_4169, BCE_5113; 5'-nucleotidase / UDP-sugar diphosphatase: BCE_3157.
Step 4: Adenosine => Inosine. Adenosine + H2O <=> Inosine + Ammonia (R01560, EC 3.5.4.4). Catalysed by purine-nucleoside/S-methyl-5'-thioadenosine phosphorylase / adenosine deaminase: BCE_3946.
Step 5: Inosine <=> Hypoxanthine. Inosine + Orthophosphate <=> Hypoxanthine + alpha-D-Ribose 1-phosphate (R01863, EC 2.4.2.1). Catalysed by purine-nucleoside phosphorylase: BCE_4155; purine-nucleoside phosphorylase: deoD (BCE_1588); purine-nucleoside/S-methyl-5'-thioadenosine phosphorylase / adenosine deaminase: BCE_3946.
Step 6: Hypoxanthine => Xanthine. Reaction R01768 or R01769. No gene is listed for this step.
Step 7: Xanthine => Urate. Reaction R02103 or R02107. No gene is listed for this step.

[Reaction sequence 7 (genes listed for only part of it)]
Step 1: GMP => Guanosine. GMP + H2O <=> Guanosine + Orthophosphate (R01227, EC 3.1.3.5). Catalysed by 5'-nucleotidase: BCE_4169, BCE_5113; 5'-nucleotidase / UDP-sugar diphosphatase: BCE_3157.
Step 2: Guanosine <=> Guanine. Guanosine + Orthophosphate <=> Guanine + alpha-D-Ribose 1-phosphate (R02147, EC 2.4.2.1). Catalysed by purine-nucleoside phosphorylase: BCE_4155; purine-nucleoside phosphorylase: deoD; purine-nucleoside/S-methyl-5'-thioadenosine phosphorylase / adenosine deaminase: BCE_3946.
Step 3: Guanine => Xanthine. Reaction R01676. No gene is listed for this step.
Step 4: Xanthine => Urate. Reaction R02103 or R02107. No gene is listed for this step.

[Further reactions]
Adenine <=> AMP. AMP + Diphosphate <=> Adenine + 5-Phospho-alpha-D-ribose 1-diphosphate (R00190, EC 2.4.2.7). Catalysed by adenine phosphoribosyltransferase: apt (BCE_4492).
Hypoxanthine => IMP. IMP + Diphosphate <=> Hypoxanthine + 5-Phospho-alpha-D-ribose 1-diphosphate (R01132, EC 2.4.2.8). Catalysed by hypoxanthine phosphoribosyltransferase: hpt (BCE_0062), hpt (BCE_4975).
GMP => IMP. IMP + Ammonia + NADP+ <=> GMP + NADPH + H+ (R01134, EC 1.7.1.7). Catalysed by GMP reductase: guaC (BCE_5594).
Deoxyguanosine => dGMP. ATP + Deoxyguanosine <=> ADP + dGMP (R01967, EC 2.7.1.113). Catalysed by deoxyguanosine kinase: BCE_0016.
dGMP => Deoxyguanosine. dGMP + H2O <=> Deoxyguanosine + Orthophosphate (R01968, EC 3.1.3.5). Catalysed by 5'-nucleotidase: BCE_4169, BCE_5113; 5'-nucleotidase / UDP-sugar diphosphatase: BCE_3157.
Deoxyguanosine <=> Guanine. Deoxyguanosine + Orthophosphate <=> Guanine + 2-Deoxy-D-ribose 1-phosphate (R01969, EC 2.4.2.1). Catalysed by purine-nucleoside phosphorylase: BCE_4155; purine-nucleoside phosphorylase: deoD.
Guanine => GMP. GMP + Diphosphate <=> Guanine + 5-Phospho-alpha-D-ribose 1-diphosphate (R01229, EC 2.4.2.22, 2.4.2.8). Catalysed by hypoxanthine phosphoribosyltransferase: hpt; xanthine phosphoribosyltransferase: xpt (BCE_1697).
dGMP <=> dGDP. ATP + dGMP <=> ADP + dGDP (R02090, EC 2.7.4.8). Catalysed by guanylate kinase: BCE_3914.
Uracil => UMP. UMP + Diphosphate <=> Uracil + 5-Phospho-alpha-D-ribose 1-diphosphate (R00966, EC 2.4.2.9). Catalysed by uracil phosphoribosyltransferase: upp (BCE_5440); pyrimidine operon attenuation protein / uracil phosphoribosyltransferase: pyrR (BCE_3936).
UMP => Uridine. UMP + H2O <=> Uridine + Orthophosphate (R00963, EC 3.1.3.5). Catalysed by 5'-nucleotidase: BCE_4169, BCE_5113; 5'-nucleotidase / UDP-sugar diphosphatase: BCE_3157.
Uridine => UMP. ATP + Uridine <=> ADP + UMP (R00964, EC 2.7.1.48). Catalysed by uridine kinase: BCE_3045, udk (BCE_4462).
Uridine => UMP. GTP + Uridine <=> GDP + UMP (R00968, EC 2.7.1.48). Catalysed by uridine kinase: BCE_3045, udk.
Uridine <=> Uracil. Uridine + Orthophosphate <=> Uracil + alpha-D-Ribose 1-phosphate (R01876, EC 2.4.2.2). Catalysed by pyrimidine-nucleoside phosphorylase: pyn (BCE_1977), pyn (BCE_4154).
CMP => Cytidine. CMP + H2O <=> Cytidine + Orthophosphate (R00511, EC 3.1.3.5). Catalysed by 5'-nucleotidase: BCE_4169, BCE_5113; 5'-nucleotidase / UDP-sugar diphosphatase: BCE_3157.
Cytidine => CMP. ATP + Cytidine <=> ADP + CMP (R00513, EC 2.7.1.48). Catalysed by uridine kinase: BCE_3045, udk.
CMP <=> CDP. ATP + CMP <=> ADP + CDP (R00512, EC 2.7.4.25). Catalysed by CMP/dCMP kinase: cmk (BCE_1623).
Cytidine => CMP. GTP + Cytidine <=> GDP + CMP (R00517, EC 2.7.1.48). Catalysed by uridine kinase: BCE_3045, udk.
Cytidine => Uridine. Cytidine + H2O <=> Uridine + Ammonia (R01878, EC 3.5.4.5). Catalysed by cytidine deaminase: cdd (BCE_1978), BCE_2885, BCE_3478, cdd (BCE_4381).
Cytidine <=> Cytosine. Cytidine + Orthophosphate <=> Cytosine + alpha-D-Ribose 1-phosphate (R02296, EC 2.4.2.2). Catalysed by pyrimidine-nucleoside phosphorylase: pyn.
dCMP => dUMP. dCMP + H2O <=> dUMP + Ammonia (R01663, EC 3.5.4.12). Catalysed by dCMP deaminase: comEB (BCE_4407).
dUMP => dUDP. ATP + dUMP <=> ADP + dUDP (R02098, EC 2.7.4.9). Catalysed by dTMP kinase: tmk.
dUMP => Deoxyuridine. dUMP + H2O <=> Deoxyuridine + Orthophosphate (R02102, EC 3.1.3.5). Catalysed by 5'-nucleotidase: BCE_4169, BCE_5113; 5'-nucleotidase / UDP-sugar diphosphatase: BCE_3157.
Deoxyuridine => dUMP. ATP + Deoxyuridine <=> ADP + dUMP (R02099, EC 2.7.1.21). Catalysed by thymidine kinase: tdk (BCE_5457).
dCMP => Deoxycytidine. dCMP + H2O <=> Deoxycytidine + Orthophosphate (R01664, EC 3.1.3.5). Catalysed by 5'-nucleotidase: BCE_4169, BCE_5113; 5'-nucleotidase / UDP-sugar diphosphatase: BCE_3157.
Deoxycytidine => dCMP. ATP + Deoxycytidine <=> ADP + dCMP (R01666, EC 2.7.1.74). Catalysed by deoxyadenosine/deoxycytidine kinase: BCE_0015.
dCMP <=> dCDP. ATP + dCMP <=> ADP + dCDP (R01665, EC 2.7.4.25). Catalysed by CMP/dCMP kinase: cmk.
Deoxycytidine => Deoxyuridine. Deoxycytidine + H2O <=> Deoxyuridine + Ammonia (R02485, EC 3.5.4.5). Catalysed by cytidine deaminase: cdd, BCE_2885, BCE_3478.
dTMP => Thymidine. dTMP + H2O <=> Thymidine + Orthophosphate (R01569, EC 3.1.3.5). Catalysed by 5'-nucleotidase: BCE_4169, BCE_5113; 5'-nucleotidase / UDP-sugar diphosphatase: BCE_3157.
Thymidine => dTMP. ATP + Thymidine <=> ADP + dTMP (R01567, EC 2.7.1.21). Catalysed by thymidine kinase: tdk.
Thymidine <=> Thymine. Thymidine + Orthophosphate <=> Thymine + 2-Deoxy-D-ribose 1-phosphate (R01570, EC 2.4.2.2). Catalysed by pyrimidine-nucleoside phosphorylase: pyn.
dTTP => dTMP. dTTP + H2O <=> dTMP + Diphosphate (R11323, EC 3.6.1.-). Catalysed by nucleoside triphosphate pyrophosphatase: maF (BCE_4546).
Inosine => Hypoxanthine. Inosine + H2O <=> Hypoxanthine + D-Ribose (R01770, EC 3.2.2.1). Catalysed by purine nucleosidase: BCE_2927, BCE_3566, iunH (BCE_5237), BCE_A0076.
Adenosine => Adenine. Adenosine + H2O <=> Adenine + D-Ribose (R01245, EC 3.2.2.1). Catalysed by purine nucleosidase: BCE_2927, BCE_3566, iunH, BCE_A0076.
Adenosine <=> Adenine. Adenosine + Orthophosphate <=> Adenine + alpha-D-Ribose 1-phosphate (R01561, EC 2.4.2.1). Catalysed by purine-nucleoside phosphorylase: BCE_4155; purine-nucleoside phosphorylase: deoD; purine-nucleoside/S-methyl-5'-thioadenosine phosphorylase / adenosine deaminase: BCE_3946.
Xanthine => Xanthosine 5'-phosphate. Xanthosine 5'-phosphate + Diphosphate <=> Xanthine + 5-Phospho-alpha-D-ribose 1-diphosphate (R02142, EC 2.4.2.22, 2.4.2.8). Catalysed by hypoxanthine phosphoribosyltransferase: hpt; xanthine phosphoribosyltransferase: xpt.
Xanthosine 5'-phosphate => Xanthosine. Xanthosine 5'-phosphate + H2O <=> Xanthosine + Orthophosphate (R02719, EC 3.1.3.5). Catalysed by 5'-nucleotidase: BCE_4169, BCE_5113; 5'-nucleotidase / UDP-sugar diphosphatase: BCE_3157.
Xanthosine => Xanthine. Xanthosine + H2O <=> Xanthine + D-Ribose (R02143, EC 3.2.2.1). Catalysed by purine nucleosidase: BCE_2927, BCE_3566, iunH, BCE_A0076.
Xanthosine <=> Xanthine. Xanthosine + Orthophosphate <=> Xanthine + alpha-D-Ribose 1-phosphate (R02297, EC 2.4.2.1). Catalysed by purine-nucleoside phosphorylase: BCE_4155; purine-nucleoside phosphorylase: deoD.
ATP => dATP. ATP + Formate <=> dATP + CO2 + H2O (R11634, EC 1.1.98.6). Catalysed by ribonucleoside-triphosphate reductase (formate): BCE_3622.
GTP => dGTP. GTP + Formate <=> dGTP + CO2 + H2O (R11633, EC 1.1.98.6). Catalysed by ribonucleoside-triphosphate reductase (formate): BCE_3622.
UTP => UMP. UTP + H2O <=> UMP + Diphosphate (R00662, EC 3.6.1.-). Catalysed by nucleoside triphosphate pyrophosphatase: maF.
UTP => dUTP. UTP + Formate <=> dUTP + CO2 + H2O (R11635, EC 1.1.98.6). Catalysed by ribonucleoside-triphosphate reductase (formate): BCE_3622.
CTP => CMP. CTP + H2O <=> CMP + Diphosphate (R00515, EC 3.6.1.-). Catalysed by nucleoside triphosphate pyrophosphatase: maF.
CTP => dCTP. CTP + Formate <=> dCTP + CO2 + H2O (R11636, EC 1.1.98.6). Catalysed by ribonucleoside-triphosphate reductase (formate): BCE_3622.
Guanosine => Guanine. Guanosine + H2O <=> Guanine + D-Ribose (R01677, EC 3.2.2.1). Catalysed by purine nucleosidase: BCE_2927, BCE_3566, iunH, BCE_A0076.
XTP => Xanthosine 5'-phosphate. XTP + H2O <=> Xanthosine 5'-phosphate + Diphosphate (R02720, EC 3.6.1.66). Catalysed by XTP/dITP diphosphohydrolase: BCE_4585.
dIDP <=> dITP. ATP + dIDP <=> ADP + dITP (R03530, EC 2.7.4.6). Catalysed by nucleoside-diphosphate kinase: BCE_1642.
dITP => 2'-Deoxyinosine 5'-phosphate. dITP + H2O <=> 2'-Deoxyinosine 5'-phosphate + Diphosphate (R03531, EC 3.6.1.66). Catalysed by XTP/dITP diphosphohydrolase: BCE_4585.
2'-Deoxyinosine 5'-phosphate => Deoxyinosine. 2'-Deoxyinosine 5'-phosphate + H2O <=> Deoxyinosine + Orthophosphate (R12958, EC 3.1.3.5). Catalysed by 5'-nucleotidase: BCE_4169, BCE_5113; 5'-nucleotidase / UDP-sugar diphosphatase: BCE_3157.
Deoxyinosine <=> Hypoxanthine. Deoxyinosine + Orthophosphate <=> Hypoxanthine + 2-Deoxy-D-ribose 1-phosphate (R02748, EC 2.4.2.1). Catalysed by purine-nucleoside phosphorylase: BCE_4155; purine-nucleoside phosphorylase: deoD.
XTP => XDP. XTP + H2O <=> XDP + Orthophosphate (R12589, EC 3.6.1.73). Catalysed by inosine/xanthosine triphosphatase: BCE_4837.
ITP => IDP. ITP + H2O <=> IDP + Orthophosphate (R00719, EC 3.6.1.73). Catalysed by inosine/xanthosine triphosphatase: BCE_4837.
IDP <=> ITP. ATP + IDP <=> ADP + ITP (R00722, EC 2.7.4.6). Catalysed by nucleoside-diphosphate kinase: BCE_1642.
dAMP <=> dADP. ATP + dAMP <=> ADP + dADP (R01547, EC 2.7.4.3). Catalysed by adenylate kinase: adk.
dAMP => Deoxyadenosine. dAMP + H2O <=> Deoxyadenosine + Orthophosphate (R02088, EC 3.1.3.5). Catalysed by 5'-nucleotidase: BCE_4169, BCE_5113; 5'-nucleotidase / UDP-sugar diphosphatase: BCE_3157.
Deoxyadenosine => dAMP. ATP + Deoxyadenosine <=> ADP + dAMP (R02089, EC 2.7.1.76). Catalysed by deoxyadenosine/deoxycytidine kinase: BCE_0015.
Deoxyadenosine <=> Adenine. Deoxyadenosine + Orthophosphate <=> Adenine + 2-Deoxy-D-ribose 1-phosphate (R02557, EC 2.4.2.1). Catalysed by purine-nucleoside phosphorylase: BCE_4155; purine-nucleoside phosphorylase: deoD.

Name of this pathway: Nucleotide metabolism - Bacillus cereus ATCC 10987
KEGG pathway bca01232
Class: Pathway map

[Modules complete in this genome]
Adenine ribonucleotide biosynthesis, IMP => ADP,ATP (M00049)
Guanine ribonucleotide biosynthesis, IMP => GDP,GTP (M00050)
Pyrimidine ribonucleotide biosynthesis, UMP => UDP/UTP,CDP/CTP (M00052)
Deoxyribonucleotide biosynthesis, ADP/GDP/CDP/UDP => dATP/dGTP/dCTP/dUTP (M00053)
